One subsystem of Clostridium_beijerinckii_ATCC_35702_SA-1_SEED_model (marcelo-nd/bacarena_DF), a genome-scale metabolic model of Clostridium beijerinckii ATCC 35702: 4 reactions and 4 genes.
The model file names no subsystems; reactions are grouped by the subsystem or pathway that their identifiers have in BiGG, VMH, KEGG or MetaCyc, so a group may be only a fragment of its pathway.

1. Palmitoyl-CoA:retinol O-acyltransferase, EC 2.3.1.76
   Palmitoyl-CoA + Retinol <-> CoA + Retinol palmitate  (cytosol_0)
   Genes: fig|864803.3.peg.1212

2. Acyl-CoA:retinol O-acyltransferase, EC 2.3.1.76
   Retinol + Acyl-CoA <-> CoA + H+ + Retinyl ester  (cytosol_0)
   Genes: fig|864803.3.peg.1212

3. Retinol:NAD+ oxidoreductase, EC 1.1.1.1, 1.1.1.105
   NAD + Retinol <-> NADH + H+ + Retinal  (cytosol_0)
   Genes: fig|864803.3.peg.321 or fig|864803.3.peg.4060 or fig|864803.3.peg.2019

4. Palmitoyl-CoA:retinol O-acyltransferase, EC 2.3.1.76
   Palmitoyl-CoA + 11-cis-Retinol <-> CoA + 11-cis-Retinyl palmitate  (cytosol_0)
   Genes: fig|864803.3.peg.1212

Genes: fig|864803.3.peg.1212, fig|864803.3.peg.321, fig|864803.3.peg.4060, fig|864803.3.peg.2019

Subsystem: Retinol metabolism